Peptidoglycan biosynthesis in Lacticaseibacillus rhamnosus
Subsystem of Lactobacillus rhamnosus strain Lrh42 (Tjmoutinho/Lactobacillus), a genome-scale metabolic model of Lacticaseibacillus rhamnosus. It holds 7 reactions and 5 genes.
The model file names no subsystems; reactions are grouped by the subsystem or pathway that their identifiers have in BiGG, VMH, KEGG or MetaCyc, so a group may be only a fragment of its pathway.

- ATP + L-Lysine + UDP-N-acetylmuramoyl-L-alanyl-D-glutamate ⇌ ADP + Phosphate + H+ + UDP-N-acetylmuramoyl-L-alanyl-D-glutamyl-L-lysine in the cytosol. UDP-N-acetylmuramoyl-L-alanyl-D-glutamate:L-lysine gamma-ligase (ADP-forming) (EC 6.3.2.7), encoded by 47715_._172_._peg_._2713.
- H2O + Bactoprenyl diphosphate → Phosphate + 2 H+ + Undecaprenylphosphate in the cytosol. Undecaprenyl-diphosphate phosphohydrolase (EC 3.6.1.27), encoded by 47715_._172_._peg_._2305.
- Undecaprenylphosphate + UDPMurAc(oyl-L-Ala-D-gamma-Glu-L-Lys-D-Ala-D-Ala) ⇌ UMP + MurAc(oyl-L-Ala-D-gamma-Glu-L-Lys-D-Ala-D-Ala)-diphospho- undecaprenol in the cytosol. UDPMurAc(oyl-L-Ala-D-gamma-Glu-L-Lys-D-Ala-D-Ala):undecaprenyl-phosphate phospho-N-acetylmuramoyl-pentapeptide-transferase (EC 2.7.8.13), encoded by 47715_._172_._peg_._2556.
- Undecaprenylphosphate + UDP-N-acetylmuramoyl-L-alanyl-D-glutamyl-6-carboxy-L-lysyl-D-alanyl- D-alanine ⇌ UMP + Undecaprenyl-diphospho-N-acetylmuramoyl-L-alanyl-D-glutamyl-meso-2-6-diaminopimeloyl-D-alanyl-D-alanine in the cytosol. UDP-N-acetylmuramoyl-L-alanyl-gamma-D-glutamyl-meso-2,6-diaminopimeloyl-D-alanyl-D-alanine:undecaprenyl-phosphate phospho-N-acetylmuramoyl-pentapeptide-transferase (EC 2.7.8.13), encoded by 47715_._172_._peg_._2556.
- UDP-N-acetylglucosamine + Undecaprenyl-diphospho-N-acetylmuramoyl-L-alanyl-D-glutamyl-meso-2-6-diaminopimeloyl-D-alanyl-D-alanine ⇌ UDP + Undecaprenyl-diphospho-N-acetylmuramoyl--N-acetylglucosamine-L-ala-D-glu-meso-2-6-diaminopimeloyl-D-ala-D-ala in the cytosol. UDP-N-acetyl-D-glucosamine:undecaprenyl-diphospho-N-acetylmuramoyl-L-alanyl-gamma-D-glutamyl-meso-2,6-diaminopimeloyl-D-alanyl-D-alanine 4-beta-N-acetylglucosaminlytransferase (EC 2.4.1.227), encoded by 47715_._172_._peg_._2554.
- UDP-N-acetylglucosamine + MurAc(oyl-L-Ala-D-gamma-Glu-L-Lys-D-Ala-D-Ala)-diphospho- undecaprenol ⇌ UDP + Undecaprenyl-diphospho-N-acetylmuramoyl-(N-acetylglucosamine)-L-alanyl-gamma-D-glutamyl-L-lysyl-D-alanyl-D-alanine in the cytosol. UDP-N-acetyl-D-glucosamine:N-acetyl-alpha-D-muramyl(oyl-L-Ala-gamma-D-Glu-L-Lys-D-Ala-D-Ala)-diphosphoundecaprenol 4-beta-N-acetylglucosaminlytransferase (EC 2.4.1.227), encoded by 47715_._172_._peg_._2554.
- ATP + NH3 + Undecaprenyl-diphospho-N-acetylmuramoyl-(N-acetylglucosamine)-L-alanyl-gamma-D-glutamyl-L-lysyl-D-alanyl-D-alanine → ADP + Phosphate + H+ + Undecaprenyl-diphospho-N-acetylmuramoyl-(N-acetylglucosamine)-L-alanyl-D-isoglutaminyl-L-lysyl-D-alanyl-D-alanine in the cytosol. Undecaprenyl-diphospho-N-acetylmuramoyl-(N-acetylglucosamine)-L-alanyl-gamma-D-glutamyl-L-lysyl-D-alanyl-D-alanine:ammonia ligase (ADP-forming) (EC 6.3.5.-), encoded by 47715_._172_._peg_._1072.